Pelotomaculum_0 (cgj-tang/MAMBO_MCMC_run): Terpenoid backbone biosynthesis
Organism: Pelotomaculum thermopropionicum SI
13 reactions and 10 genes.
The model file names no subsystems; reactions are grouped by the subsystem or pathway that their identifiers have in BiGG, VMH, KEGG or MetaCyc, so a group may be only a fragment of its pathway.

1. dimethyallyl diphosphate:NADP+ oxidoreductase, EC 1.17.1.2
   NADPH + H+ + 1-Hydroxy-2-methyl-2-butenyl 4-diphosphate → H2O + NADP + DMAPP  (cytosol_0)
   Genes: fig|370438.4.peg.1830

2. Isopentenyl-diphosphate delta3-delta2-isomerase, EC 5.3.3.2
   Isopentenyldiphosphate ⇌ DMAPP  (cytosol_0)
   Genes: fig|370438.4.peg.622

3. Dimethylallyl-diphosphate:isopentenyl-diphosphate, EC 2.5.1.1
   Isopentenyldiphosphate + DMAPP → PPi + H+ + Geranyldiphosphate  (cytosol_0)
   Genes: unknown gene and (fig|370438.4.peg.1632) and (fig|370438.4.peg.1342) and unknown gene

4. Geranyl-diphosphate:isopentenyl-diphosphate geranyltrans-transferase, EC 2.5.1.10
   Isopentenyldiphosphate + Geranyldiphosphate → PPi + H+ + Farnesyldiphosphate  (cytosol_0)
   Genes: (unknown gene and (fig|370438.4.peg.1342) and unknown gene and (fig|370438.4.peg.1632)) or (fig|370438.4.peg.1342)

5. trans trans Farnesyl diphosphate isopentenyl diphosphate farnesyltranstransferase, EC 2.5.1.29
   Isopentenyldiphosphate + Farnesyldiphosphate → PPi + H+ + Geranylgeranyl diphosphate  (cytosol_0)
   Genes: fig|370438.4.peg.1089

6. Undecaprenyl diphosphate synthase, EC 2.5.1.31
   8 Isopentenyldiphosphate + Farnesyldiphosphate ⇌ 8 PPi + 8 H+ + Bactoprenyl diphosphate  (cytosol_0)
   Genes: fig|370438.4.peg.1415

7. 1-Deoxy-D-xylulose-5-phosphate isomeroreductase, EC 1.1.1.267
   NADP + 2-C-methyl-D-erythritol4-phosphate ⇌ NADPH + H+ + 1-deoxy-D-xylulose5-phosphate  (cytosol_0)
   Genes: fig|370438.4.peg.1418

8. 1-hydroxy-2-methyl-2-(E)-butenyl 4-diphosphate reductase (dmpp), EC 1.17.1.2
   NADH + H+ + 1-Hydroxy-2-methyl-2-butenyl 4-diphosphate → H2O + NAD + DMAPP  (cytosol_0)
   Genes: fig|370438.4.peg.1830

9. isopentenyl diphosphate NAD oxidoreductase, EC 1.17.1.2
   NADH + H+ + 1-Hydroxy-2-methyl-2-butenyl 4-diphosphate → H2O + NAD + Isopentenyldiphosphate  (cytosol_0)
   Genes: fig|370438.4.peg.1830

10. CTP: 2-C-Methyl-D-erythritol 4-phosphate cytidylyltransferase, EC 2.7.7.60
   CTP + 2-C-methyl-D-erythritol4-phosphate ⇌ PPi + 4--cytidine5-diphospho-2-C-methyl-D-erythritol  (cytosol_0)
   Genes: fig|370438.4.peg.325

11. ATP 4 Cytidine 5 diphospho 2 C methyl D erythritol 2 phosphotransferase, EC 2.7.1.148
   ATP + 4--cytidine5-diphospho-2-C-methyl-D-erythritol ⇌ ADP + H+ + 2-phospho-4--cytidine5-diphospho-2-C-methyl-D-erythritol  (cytosol_0)
   Genes: fig|370438.4.peg.110

12. 2 Phospho 4 cytidine 5 diphospho 2 C methyl D erythritol CMP lyase cyclizing, EC 4.6.1.12
   2-phospho-4--cytidine5-diphospho-2-C-methyl-D-erythritol ⇌ CMP + 2-C-methyl-D-erythritol2-4-cyclodiphosphate  (cytosol_0)
   Genes: fig|370438.4.peg.326

13. isopentenyl-diphosphate:NAD(P)+ oxidoreductase, EC 1.17.1.2
   NADPH + H+ + 1-Hydroxy-2-methyl-2-butenyl 4-diphosphate → H2O + NADP + Isopentenyldiphosphate  (cytosol_0)
   Genes: fig|370438.4.peg.1830

Genes: fig|370438.4.peg.1830, fig|370438.4.peg.1089, fig|370438.4.peg.1418, fig|370438.4.peg.622, fig|370438.4.peg.326, fig|370438.4.peg.110, fig|370438.4.peg.325, fig|370438.4.peg.1632, fig|370438.4.peg.1342, fig|370438.4.peg.1415